One subsystem of Path2Models BMID000000141646, a genome-scale metabolic model of Petrotoga mobilis (strain DSM 10674 / SJ95): 6 reactions and 18 genes.
The model assigns no subsystems; reactions are grouped by the KEGG pathway of their KEGG reaction, so a group may be only a fragment of its pathway. Arrows are two-way because the pipeline did not curate directions.

1. UDP-N-acetylmuramoyl-L-alanine:D-glutamate ligase(ADP-forming), EC 6.3.2.9
   H(+) + ADP + phosphate + UDP-N-acetylmuramoyl-L-alanyl-D-glutamate(4-) <=> UDP-N-acetylmuramoyl-L-alaninate(3-) + ATP + D-glutamate  (intracellular)
   Genes: Pmob_1819 or MetaCyc_GH51_1867_MONOMER

2. glutamate racemase, EC 5.1.1.3
   L-glutamate <=> D-glutamate  (intracellular)
   Genes: Pmob_0153 or MetaCyc_GH51_154_MONOMER

3. UDP-N-acetylmuramate:L-alanine ligase (ADP-forming), EC 6.3.2.8
   H(+) + UDP-N-acetylmuramoyl-L-alaninate(3-) + ADP + phosphate <=> ATP + L-alanine zwitterion + UDP-N-acetyl-alpha-D-muramate  (intracellular)
   Genes: Pmob_1651 or MetaCyc_GH51_1696_MONOMER

4. L-Glutamine amidohydrolase, EC 1.4.1.13, 1.4.7.1, 3.5.1.2, 3.5.1.38, 4.3.3.6, 6.3.5.4, 6.3.5.5
   H2O + L-glutamine zwitterion <=> NH4(+) + L-glutamate  (intracellular)
   Genes: Pmob_1793 or MetaCyc_GH51_1744_MONOMER or MetaCyc_GH51_1745_MONOMER or MetaCyc_GH51_1955_MONOMER or MetaCyc_GH51_1841_MONOMER

5. L-glutamate:NAD+ oxidoreductase (deaminating), EC 1.4.1.2, 1.4.1.3, 1.4.1.4
   H2O + NAD(+) + L-glutamate <=> H(+) + NADH(2-) + NH4(+) + 2-oxoglutarate  (intracellular)
   Genes: Pmob_1583 or Pmob_1813 or Pmob_0313 or Pmob_1795 or Pmob_1817 or Pmob_1900

6. L-Glutamate:NADP+ oxidoreductase (deaminating), EC 1.4.1.13, 1.4.1.2, 1.4.1.3, 1.4.1.4
   H2O + NADP(+) + L-glutamate <=> H(+) + NH4(+) + 2-oxoglutarate + NADPH  (intracellular)
   Genes: Pmob_1583 or Pmob_1813 or Pmob_0313 or Pmob_1795 or Pmob_1817 or Pmob_1900 or MetaCyc_GH51_1955_MONOMER or MetaCyc_GH51_1861_MONOMER

Subsystem: D-Glutamine and D-glutamate metabolism